Nucleotide interconversion in Burkholderia cenocepacia H111
Subsystem of AGORA2 Burkholderia cenocepacia H111, a genome-scale metabolic model of Burkholderia cenocepacia H111, version 2.01. It holds 75 reactions and 83 genes.

reaction | equation | compartment | EC | gene rule | PMID
2,3-Cyclic UMP 3-nucleotidohydrolase | 2,3-cyclic UMP(1-) + H2O => 3-UMP(2-) + H+ | cytosol | 3.1.4.16 | I35_RS14845 | -
2,3-Cyclic CMP 3-nucleotidohydrolase | 2,3-Cyclic CMP + H2O => 3-cmp + H+ | cytosol | 3.1.4.16 | I35_RS14845 | -
2,3-Cyclic AMP 3-nucleotidohydrolase | 2,3-Cyclic AMP + H2O => 3-AMP(2-) + H+ | cytosol | 3.1.4.16 | I35_RS14845 | -
2,3-Cyclic GMP 3-nucleotidohydrolase | 2,3-Cyclic GMP + H2O => 3-GMP + H+ | cytosol | 3.1.4.16 | I35_RS14845 | -
Adenylate Kinase | AMP + ATP <=> 2 ADP | cytosol | 2.7.4.3 | 1055524.3.3401_17.peg | -
Adentylate Kinase (GTP) | AMP + GTP <=> ADP + GDP | cytosol | 2.7.4.10, 2.7.4.4 | 1055524.3.3401_17.peg | -
Adenylate Cyclase | ATP => 3,5-cyclic AMP(1-) + Diphosphate | cytosol | 4.6.1.1 | (WL90_RS02380 [WP_006482076.1] or I35_RS01980 or I35_RS00065 or WL90_RS00395 [WP_006482724.1]) or (I35_RS00065 or WL90_RS00395 [WP_006482724.1] or WL90_RS02380 [WP_006482076.1] or I35_RS01980) or WP_043205545.1 | -
3, 5-Cyclic-Nucleotide Phosphodiesterase | 3,5-cyclic AMP(1-) + H2O => AMP + H+ | cytosol | 3.1.4.17, 3.1.4.53 | I35_RS05520 or I35_RS31425 | -
Adenosine Kinase | Adenosine + ATP => ADP + AMP + H+ | cytosol | 2.7.1.20, 2.7.1.74 | I35_RS02225 or coaE [WP_006487123.1] | -
ADPribose Diphosphatase | ADPribose + H2O => AMP + 2 H+ + alpha-D-Ribose 5-phosphate | cytosol | 3.6.1.13 | WP_006498969.1 or WL90_RS08100 [WP_006484214.1] or WP_006494058.1 or I35_RS11290 or I35_RS09885 or I35_RS26020 or WL90_RS11810 [WP_006484889.1] or WP_043204999.1 or I35_RS07285 | -
Adenosine Monophosphate Deaminase | AMP + H2O + H+ => IMP + Ammonium | cytosol | 3.5.4.17, 3.5.4.6 | WL90_RS03275 [WP_006483427.1] | -
Adenylosuccinate Synthase | L-aspartate + GTP + IMP => N6-(1,2-Dicarboxyethyl)-AMP + GDP + 2 H+ + phosphate | cytosol | 6.3.4.4 | 1055524.3.3329.peg or 1055524.3.5567.peg | -
IMP Dehydrogenase | H2O + IMP + NAD+ => H+ + NADH + Xanthosine 5-phosphate | cytosol | 1.1.1.205 | 1055524.3.2064_19.peg | -
GMP Synthase | ATP + L-glutamine + H2O + Xanthosine 5-phosphate => AMP + L-glutamate + GMP + 2 H+ + Diphosphate | cytosol | 6.3.5.2 | 1055524.3.2062_17.peg or 1055524.3.4113_17.peg | -
Guanylate Kinase (GMP:ATP) | ATP + GMP <=> ADP + GDP | cytosol | 2.7.4.8 | (I35_RS04305 or gmk [WP_006486663.1]) or (I35_RS04305 or gmk [WP_006486663.1]) | -
guanylate kinase (GMPdATP) | dATP + GMP <=> dADP + GDP | cytosol | 2.7.4.8 | gmk [WP_006486663.1] or I35_RS04305 | -
adenylate kinase (dATP) | AMP + dATP <=> ADP + dADP | cytosol | - | 1055524.3.3401_17.peg | -
Nucleoside-Diphosphate Kinase (ATP:dADP) | ATP + dADP <=> ADP + dATP | cytosol | 2.7.4.6 | I35_RS09015 or ndk [WP_006478674.1] | -
ATP:AMP Phosphotransferase Ec:2.7.4.11 | ATP + dAMP(2-) <=> ADP + dADP | cytosol | 2.7.4.11 | adk [WP_006482212.1] or I35_RS13110 | -
AMP nucleosidase | AMP + H2O => Adenine + alpha-D-Ribose 5-phosphate | cytosol | 3.2.2.4 | I35_RS20570 or WL90_RS25590 [WP_012493190.1] | -
Purine-Nucleoside Phosphorylase (Adenosine) | Adenosine + phosphate <=> Adenine + alpha-D-Ribose 1-phosphate | cytosol | 2.4.2.1 | (I35_RS28750 or I35_RS34430 or I35_RS27295 or I35_RS24085 or I35_RS33710 or I35_RS16125) or (WL90_RS29185 [WP_006486001.1] or WP_043206026.1 or WL90_RS32035 [WP_006484704.1]) | -
Purine-Nucleoside Phosphorylase (Xanthosine) | phosphate + xanthosine <=> alpha-D-Ribose 1-phosphate + Xanthine | cytosol | 2.4.2.-, 2.4.2.1 | (I35_RS16125 or I35_RS33710 or I35_RS24085 or I35_RS34430 or I35_RS27295 or I35_RS28750) or I35_RS26015 or (WL90_RS32035 [WP_006484704.1] or WP_043206026.1 or WL90_RS29185 [WP_006486001.1]) | -
Ap4A hydrolase | P(1),P(4)-bis(5-adenosyl) tetraphosphate(4-) + H2O => 2 ADP + 2 H+ | cytosol | 3.6.1.41 | I35_RS03660 | -
3, 5-Bisphosphate Nucleotidase | H2O + adenosine 3,5-bismonophosphate(4-) => AMP + phosphate | cytosol | 3.1.3.7, 3.1.3.97 | - | -
3,5-Cyclic-nucleotide 5-nucleotidohydrolase | 3,5-Cyclic nucleotide + H2O <=> Nucleoside 5-phosphate | cytosol | - | I35_RS05520 or I35_RS31425 | -
Cytidylate Kinase (CMP) | ATP + CMP <=> ADP + CDP | cytosol | 2.7.4.14, 2.7.4.25 | I35_RS04580 or WP_006486962.1 | -
adenylate kinase (CTP) | AMP + CTP <=> ADP + CDP | cytosol | - | 1055524.3.3401_17.peg | -
Nucleoside-Diphosphate Kinase (ATP:CDP) | ATP + CDP <=> ADP + CTP | cytosol | 2.7.4.6 | I35_RS09015 or ndk [WP_006478674.1] | -
dCTP deaminase | CTP + H2O + H+ => Ammonium + UTP | cytosol | 3.5.4.13 | dcd [WP_006398615.1] or I35_RS12530 | -
CTP Synthase (NH3) | ATP + Ammonium + UTP => ADP + CTP + 2 H+ + phosphate | cytosol | 6.3.4.2 | I35_RS10555 or (I35_RS19780 or argG [WP_006496064.1]) | -
Nucleoside-Diphosphate Kinase (ATP:UDP) | ATP + UDP <=> ADP + UTP | cytosol | 2.7.4.6 | 1055524.3.3314_16.peg | -
Uridine triphosphate:AMP phosphotransferase | AMP + UTP <=> ADP + UDP | cytosol | 2.7.4.10 | 1055524.3.3401_17.peg | -
Ribonucleoside-Diphosphate Reductase (CDP) | CDP + Reduced thioredoxin => dCDP + H2O + Oxidized thioredoxin | cytosol | 1.17.4.1 | I35_RS02335 or I35_RS02330 | -
adenylate kinase (dCTP) | AMP + dCTP <=> ADP + dCDP | cytosol | - | 1055524.3.3401_17.peg | -
Cytidylate Kinase (dCMP) | ATP + dCMP <=> ADP + dCDP | cytosol | 2.7.4.13, 2.7.4.14, 2.7.4.25 | I35_RS04580 or WP_006486962.1 | -
Nucleoside-Diphosphate Kinase (ATP:dCDP) | ATP + dCDP <=> ADP + dCTP | cytosol | 2.7.4.6 | I35_RS09015 or ndk [WP_006478674.1] | -
dCTP deaminase | dCTP + H2O + H+ => dUTP + Ammonium | cytosol | 3.5.4.13 | I35_RS12530 or dcd [WP_006398615.1] | -
adenylate kinase (dUTP) | AMP + dUTP <=> ADP + dUDP | cytosol | - | 1055524.3.3401_17.peg | -
Nucleoside-Diphosphate Kinase (ATP:dUDP) | ATP + dUDP <=> ADP + dUTP | cytosol | 2.7.4.6 | I35_RS09015 or ndk [WP_006478674.1] | -
ATP:dUMP Phosphotransferase | ATP + dUMP <=> ADP + dUDP | cytosol | 3.2.1.18 | I35_RS04305 or gmk [WP_006486663.1] | -
Deoxyadenosine Deaminase | 2-deoxyadenosine + H2O + H+ => Deoxyinosine + Ammonium | cytosol | 3.5.4.4 | WP_043205049.1 or WL90_RS04905 [WP_006482041.1] or WP_006495138.1 or I35_RS04445 or I35_RS28190 | -
Deoxyadenosine Kinase | ATP + 2-deoxyadenosine => ADP + dAMP(2-) + H+ | cytosol | 2.7.1.145, 2.7.1.74, 2.7.1.76 | (WP_006497491.1 or I35_RS03120) and I35_RS03120 | -
Deoxyuridine Kinase (ATP:Deoxyuridine) | ATP + Deoxyuridine => ADP + dUMP + H+ | cytosol | 2.7.1.145, 2.7.1.21 | WP_006497462.1 or WP_006497782.1 | -
Thymidylate Synthase | dUMP + 5,10-Methylenetetrahydrofolate => 7,8-Dihydrofolate + dTMP | cytosol | 2.1.1.45 | 1055524.3.3509_20.peg | -
DTMP Kinase | ATP + dTMP => ADP + dTDP | cytosol | 2.7.4.12, 2.7.4.13, 2.7.4.9 | tmk [WP_006483888.1] or I35_RS09400 | -
adenylate kinase (dTTP) | AMP + dTTP <=> ADP + dTDP | cytosol | - | 1055524.3.3401_17.peg | -
Nucleoside-Diphosphate Kinase (ATP:dTDP) | ATP + dTDP <=> ADP + dTTP | cytosol | 2.7.4.6 | I35_RS09015 or ndk [WP_006478674.1] | -
Deoxyuridine Phosphorylase | Deoxyuridine + phosphate <=> 2-Deoxy-D-ribose 1-phosphate + uracil | cytosol | 2.4.2.1, 2.4.2.2, 2.4.2.3, 2.4.2.4 | (I35_RS24085 or I35_RS28750 or I35_RS34430 or I35_RS27295 or I35_RS16125 or I35_RS33710) or (WP_043206026.1 or WL90_RS29185 [WP_006486001.1] or WL90_RS32035 [WP_006484704.1]) | -
Guanosine ribohydrolase | Guanosine + H2O => Guanine + D-ribose | cytosol | 3.2.2.1 | I35_RS28205 or WP_006495135.1 | -
GTP 8,9-hydrolase (phosphate-forming) | GTP + 3 H2O <=> 2-Amino-5-formylamino-6-(5-phosphoribosylamino)pyrimidin-4(3H)-one + H+ + 2 phosphate | cytosol | - | WL90_RS10210 [WP_006490193.1] | -
Guanylate Cyclase | GTP => 3,5-cyclic GMP(1-) + Diphosphate | cytosol | 4.6.1.1, 4.6.1.2 | WP_043205545.1 | -
3, 5-Cyclic-Nucleotide Phosphodiesterase | 3,5-cyclic GMP(1-) + H2O => GMP + H+ | cytosol | 3.1.4.17, 3.1.4.35 | I35_RS05520 or I35_RS31425 | -
Inosine hydrolase | H2O + Inosine => Hypoxanthine + D-ribose | cytosol | 3.2.2.8 | WP_006495135.1 or I35_RS28205 | -
hypoxanthine dehydrogenase | H2O + Hypoxanthine + NAD+ => H+ + NADH + Xanthine | cytosol | 1.17.1.4 | I35_RS15145 or I35_RS03480 or I35_RS03475 or I35_RS03475 | -
Nucleoside-Diphosphate Kinase (ATP:GDP) | ATP + GDP <=> ADP + GTP | cytosol | 2.7.4.6 | I35_RS09015 or ndk [WP_006478674.1] | -
Nucleoside-Diphosphate Kinase (ATP:DIDP) | ATP + dIDP <=> ADP + dITP(4-) | cytosol | 2.7.4.6 | ndk [WP_006478674.1] | -
ATP:nucleoside-phosphate phosphotransferase | ATP + Nucleoside phosphate <=> ADP + Nucleoside diphosphate | cytosol | - | I35_RS04305 or gmk [WP_006486663.1] | -
guanosine-3,5-bis(diphosphate) 3-diphosphatase | H2O + Guanosine 3,5-bis(diphosphate) => GDP + Diphosphate | cytosol | 3.1.7.2 | WP_006496576.1 or I35_RS04315 | -
Ribonucleoside-Diphosphate Reductase (ADP) | ADP + Reduced thioredoxin => dADP + H2O + Oxidized thioredoxin | cytosol | 1.17.4.1 | I35_RS02335 or I35_RS02330 | -
Ribonucleoside-Diphosphate Reductase (GDP) | GDP + Reduced thioredoxin => dGDP + H2O + Oxidized thioredoxin | cytosol | 1.17.4.1 | I35_RS02335 or I35_RS02330 | -
adenylate kinase (dGTP) | AMP + dGTP <=> ADP + dGDP | cytosol | - | 1055524.3.3401_17.peg | -
Deoxyguanylate Kinase (dGMP:ATP) | ATP + dGMP <=> ADP + dGDP | cytosol | 2.7.4.12, 2.7.4.13, 2.7.4.8 | (gmk [WP_006486663.1] or I35_RS04305) or (I35_RS04305 or gmk [WP_006486663.1]) | -
Nucleoside-Diphosphate Kinase (ATP:dGDP) | ATP + dGDP <=> ADP + dGTP | cytosol | 2.7.4.6 | I35_RS09015 or ndk [WP_006478674.1] | -
Nucleoside triphosphate tripolyhydrolase | dGTP + H2O => Deoxyguanosine + triphosphate(5-) | cytosol | 3.1.5.1 | WL90_RS01705 [WP_006494444.1] | -
ATP:Deoxyguanosine 5-Phosphotransferase | ATP + Deoxyguanosine => ADP + dGMP + H+ | cytosol | 2.7.1.113 | ((I35_RS03120 or WP_006497491.1) and I35_RS03120) or I35_RS03120 | -
adenylate kinase (Inorganic triphosphate) | AMP + triphosphate(5-) <=> ADP + Diphosphate | cytosol | 2.7.4.3 | I35_RS13110 or adk [WP_006482212.1] | -
Ribonucleoside-Diphosphate Reductase (UDP) | Reduced thioredoxin + UDP => dUDP + H2O + Oxidized thioredoxin | cytosol | 1.17.4.1 | I35_RS02335 or I35_RS02330 | -
Sulfate Adenylyltransferase | ATP + H+ + sulfate => 5-adenylyl sulfate(2-) + Diphosphate | cytosol | 2.7.7.4 | 1055524.3.2829_9.peg or 1055524.3.2830_10.peg or 1055524.3.5490_9.peg or 1055524.3.5491_10.peg | -
Adenylyl-Sulfate Kinase | 5-adenylyl sulfate(2-) + ATP => ADP + H+ + Phosphoadenosine phosphosulfate | cytosol | 2.7.1.25 | 1055524.3.4984.peg or 1055524.3.5490_9.peg | -
Thymidine Kinase (ATP:Thymidine) | ATP + Thymidine => ADP + dTMP + H+ | cytosol | 2.7.1.145, 2.7.1.21 | WP_006497462.1 or WP_006497782.1 | -
UMP Kinase | ATP + UMP <=> ADP + UDP | cytosol | 2.7.4.14, 2.7.4.22, 2.7.4.4 | (adk [WP_006482212.1] or I35_RS13110) or (gmk [WP_006486663.1] or I35_RS04305) | -
Guanosine Aminohydrolase | Guanosine + H2O + H+ <=> Ammonium + xanthosine | cytosol | 3.5.4.15 | WP_006494429.1 or I35_RS01605 | -
Xanthosine hydrolase | H2O + xanthosine => D-ribose + Xanthine | cytosol | 3.2.2.8 | WP_006495135.1 or I35_RS28205 | -
ITPcytidine 5-phosphotransferase | Cytidine + ITP(3-) => CMP + H+ + IDP(3-) | cytosol | 2.7.4.14 | WP_006486962.1 or I35_RS04580 | -
Nucleoside-Diphosphate Kinase (ATP:IDP) | ATP + IDP(3-) <=> ADP + ITP(3-) | cytosol | 2.7.4.6 | I35_RS09015 or ndk [WP_006478674.1] | -